Organism: Saccharomyces cerevisiae
Category: Metabolic

Summary:
The biosynthesis of cardiolipin (CL) begins in the endoplasmic reticulum. Glycerone phosphate interacts with an NADPH resulting in the release of NADP and glycerol 3-phosphate. Glycerol 3-phosphate reacts with glycerol-3-phosphate O-acyltransferase resulting in the release of 1-acyl-sn-glycerol 3-phosphate (lysophosphatidic acid or LysoPA). The resulting compound reacts with an acyl-CoA via lysophosphatidate acyltransferase, resulting in the release of a phosphatidic acid (PA or 1,2-diacyl-sn-glycerol 3-phosphate). Phosphatidic acid is transported to the mitochondrial outer membrane. Once in, it gets transported into the mitochondrial inner membrane. The phosphatidic acid reacts with cytidine triphosphate through a phosphatidate cytidyltransferase resulting in the release of a CDP-diacylglycerol (CDP-DG). The resulting compound reacts with a glycerol 3-phosphate through a CDP-diacylglycerol-glycerol-3-phosphate 3-phosphatidyltransferase resulting in the release of cytidine monophosphate and phosphatidylglycerophosphate (PGP). PGP reacts with phosphatidylglycerophosphatase GEP4 resulting in the release of phosphatidylglycerol (PG). PG reacts with a CDP-DG through a cardiolipin synthase resulting in the release of CL and cytidine monophosphate. Cardiolipin remodelling begins with the removal of an acyl chain to form 1-monolysocardiolipin (1-MLCL) via the lipase Cld1p. This is followed by the enzyme Taz1p transferring an acyl chain from a phospholipid (e.g. phosphatidylcholine) to reform cardiolipin.

Reactions:
1. Hydrogen Ion + Glycerone phosphate + NADPH => NADP + Glycerol 3-phosphate
2. (2E)-Hexadecenoyl-CoA + Glycerol 3-phosphate => Coenzyme A + 1-palmitoylglycerol 3-phosphate; catalyst: Glycerol-3-phosphate O-acyltransferase (GPT2, SCT1)
3. Palmityl-CoA + 1-palmitoylglycerol 3-phosphate => Coenzyme A + PA(16:0/16:1(9Z)); catalyst: oleoyl-CoA: lysophosphatidate acyltransferase (LOA1, ALE1, TGL4, SLC1, TGL5)
4. Transport: PA(16:0/16:1(9Z)) [Mitochondrial Outer Membrane] => PA(16:0/16:1(9Z)) [Inner Membrane]; transporter: Ups1/Mdm35p heterodimer (UPS1, MDM35)
5. Transport: PA(16:0/16:1(9Z)) [Endoplasmic Reticulum] => PA(16:0/16:1(9Z)) [Mitochondrial Outer Membrane]; transporter: ERMES COMPLEX (MMM1, MDM12, MDM10, MDM34)
6. PA(16:0/16:1(9Z)) + Cytidine triphosphate + Hydrogen Ion => CDP-DG(16:0/16:1(9Z)) + Pyrophosphate; catalyst: Phosphatidate cytidylyltransferase (CDS1, TAM41); EC 2.7.7.41
7. CDP-DG(16:0/16:1(9Z)) + Glycerol 3-phosphate => PGP(16:0/16:1(9Z)) + Cytidine monophosphate + Hydrogen Ion; catalyst: CDP-diacylglycerol--glycerol-3-phosphate 3-phosphatidyltransferase (PGS1); EC 2.7.8.5
8. PGP(16:0/16:1(9Z)) + Water => PG(16:0/16:1(9Z)) + Phosphate; catalyst: Phosphatidylglycerophosphatase GEP4, mitochondrial (GEP4); EC 3.1.3.27
9. PG(16:0/16:1(9Z)) + CDP-DG(16:1(11Z)/16:1(9Z)) => Cytidine monophosphate + Hydrogen Ion + CL(16:0/16:1(9Z)/16:1(11Z)/16:1(9Z)); catalyst: Cardiolipin synthase (CMP-forming) (CRD1); EC 2.7.8.41
10. CL(16:0/16:1(9Z)/16:1(11Z)/16:1(9Z)) => CL(16:0/16:1(9Z)/16:1(11Z)/16:1(9Z)) (the change is not specified)
11. CL(16:0/16:1(9Z)/16:1(11Z)/16:1(9Z)) => 1-MLCL(0:0/16:0/16:0/16:0); catalyst: lipase Cldp1 (CENPK1137D_3078)
12. 1-MLCL(0:0/16:0/16:0/16:0) => 2-MLCL(16:0/16:0/16:0/0:0)
13. 2-MLCL(16:0/16:0/16:0/0:0) => 2-MLCL(16:0/16:0/16:0/0:0) (the change is not specified)
14. 2-MLCL(16:0/16:0/16:0/0:0) => CL(16:0/16:1(9Z)/16:1(11Z)/16:1(9Z)); catalyst: transacylase Taz1p (CENPK1137D_1833)

Proteins:
Glycerol-3-phosphate O-acyltransferase 2 (GPT2, P36148); Glycerol-3-phosphate O-acyltransferase 1 (SCT1, P32784); acyl-CoA:lyso-phospholipid acyltransferase (ALE1, Q08548); Probable 1-acyl-sn-glycerol-3-phosphate acyltransferase (SLC1, P33333); Lipase 4 (TGL4, P36165); Lysophosphatidic acid:oleoyl-CoA acyltransferase 1 (LOA1, Q06508); Lipase 5 (TGL5, Q12043); CDP-diacylglycerol--glycerol-3-phosphate 3-phosphatidyltransferase (PGS1, P25578); Phosphatidate cytidylyltransferase, mitochondrial (TAM41, P53230); Phosphatidylglycerophosphatase GEP4, mitochondrial (GEP4, P38812); Protein UPS1, mitochondrial (UPS1, Q05776); Mitochondrial distribution and morphology protein 34 (MDM34, P53083); Phosphatidate cytidylyltransferase (CDS1, P38221); Mitochondrial distribution and morphology protein 35 (MDM35, O60200); Maintenance of mitochondrial morphology protein 1 (MMM1, P41800); Mitochondrial distribution and morphology protein 10 (MDM10, P18409); Mitochondrial distribution and morphology protein 12 (MDM12, Q92328); Cardiolipin synthase (CMP-forming) (CRD1, Q07560); lipase Cldp1 (CENPK1137D_3078, N1P9W4); transacylase Taz1p (CENPK1137D_1833, N1NWI7)

Metabolites:
(2E)-Hexadecenoyl-CoA; 1-MLCL(0:0/16:0/16:0/16:0); 1-palmitoylglycerol 3-phosphate; 2-MLCL(16:0/16:0/16:0/0:0); CDP-DG(16:0/16:1(9Z)); CDP-DG(16:1(11Z)/16:1(9Z)); CL(16:0/16:1(9Z)/16:1(11Z)/16:1(9Z)); Coenzyme A; Cytidine monophosphate; Cytidine triphosphate; Glycerol 3-phosphate; Glycerone phosphate; Hydrogen Ion; NADP; NADPH; PA(16:0/16:1(9Z)); PG(16:0/16:1(9Z)); PGP(16:0/16:1(9Z)); Palmityl-CoA; Phosphate; Pyrophosphate; Water

References:
PMID 24184646

Pathway: Cardiolipin Biosynthesis CL(16:0/16:1(9Z)/16:1(11Z)/16:1(9Z)) (SMP0011667, PW012525)